Path2Models BMID000000140438: Selenocompound metabolism
Organism: Paenibacillus polymyxa (strain SC2)
11 reactions and 17 genes.
The model assigns no subsystems; reactions are grouped by the KEGG pathway of their KEGG reaction, so a group may be only a fragment of its pathway. Arrows are two-way because the pipeline did not curate directions.

1. Hydrogen selenide:NADP+ oxidoreductase (MNXR15372_i), EC 1.8.1.2, 1.8.1.9
   2 H(+) + 3 H2O + 3 NADP(+) + hydrogen selenide <=> 5 H(+) + selenous acid + 3 NADPH  (intracellular)
   Genes: PPSC2_c0175 or PPSC2_c1419 or PPSC2_c2197 or PPSC2_c4368 or PPSC2_c4575

2. R09367 (MNXR61124_i)
   H(+) + selenous acid + 4 glutathione <=> glutathione disulfide(2-) + 3 H2O + selenodiglutathione(2-)  (intracellular)

3. L-selenocysteine selenide-lyase (L-alanine-forming) (MNXR57189_i), EC 4.4.1.16
   H(+) + L-alanine zwitterion + an oxidized electron acceptor + hydrogen selenide <=> AH2 + L-selenocysteine zwitterion  (intracellular)
   Genes: PPSC2_c1692

4. O-phosphorylhomoserine:selenocysteine Se-(3-amino-3-carboxypropyl)transferase (MNXR15849_i), EC 2.5.1.-, 2.5.1.48
   H(+) + O-phosphonato-L-homoserine(2-) + L-selenocysteine zwitterion <=> H(+) + L-selenocystathionine + phosphate  (intracellular)
   Genes: PPSC2_c1514

5. O4-succinyl-L-homoserine:L-selenocysteine Se-(3-amino-3-carboxypropyl)transferase (MNXR11613_i), EC 2.5.1.48
   H(+) + L-selenocystathionine + succinate(2-) <=> L-selenocysteine zwitterion + O-succinyl-L-homoserinate(1-)  (intracellular)
   Genes: PPSC2_c1514

6. Selenocystathionine L-homocysteine-lyase (deaminating) (MNXR15847_i), EC 4.4.1.8
   2 H(+) + NH4(+) + pyruvate + selenohomocysteine <=> 2 H(+) + L-selenocystathionine + H2O  (intracellular)
   Genes: PPSC2_c1515 or PPSC2_c2348 or MetaCyc_GBY1_1598_MONOMER or MetaCyc_GBY1_2641_MONOMER

7. ATP:selenate adenylyltransferase (MNXR55908_i), EC 2.7.7.4
   2 H(+) + selenic acid + ATP <=> 2 H(+) + diphosphate(3-) + adenosine 5'-phosphoselenate  (intracellular)
   Genes: PPSC2_c4740 or MetaCyc_GBY1_4784_MONOMER or MetaCyc_GBY1_4886_MONOMER

8. Selenomethionine:tRNAMet ligase (AMP-forming) (MNXR59708_i), EC 6.1.1.10
   diphosphate(3-) + AMP + Sem-tRNA(Met) <=> L-selenomethionine + ATP + tRNA(Met)  (intracellular)
   Genes: PPSC2_c3250

9. 5-methyltetrahydropteroyltri-L-glutamate:L-selenohomocysteine Se-methyltransferase (MNXR61122_i), EC 2.1.1.13, 2.1.1.14
   5 H(+) + L-selenomethionine + tetrahydropteroyltri-L-glutamate(4-) <=> 5 H(+) + selenohomocysteine + 5-methyltetrahydropteroyltri-L-glutamate(4-)  (intracellular)
   Genes: PPSC2_c2921 or PPSC2_c5080

10. Se-methyl-L-selenocysteine methaneselenol-lyase (deaminating; pyruvate-forming) (MNXR61123_i), EC 4.4.1.16
   H2O + Se-methyl-L-selenocysteine zwitterion <=> NH4(+) + pyruvate + methylselenol  (intracellular)
   Genes: PPSC2_c1692

11. methaneselenol:NADP+ oxidoreductase (MNXR61128_i), EC 1.8.1.9
   2 H2O + 2 NADP(+) + methylselenol <=> 2 H(+) + Methylselenic acid + 2 NADPH  (intracellular)
   Genes: PPSC2_c0175 or PPSC2_c1419 or PPSC2_c2197 or PPSC2_c4368 or PPSC2_c4575